Rhizobium_leguminosarum_2A1_SEED_model (elenagasl/regolith-fertilization-models): Pyruvate metabolism
Organism: Rhizobium leguminosarum
12 reactions and 25 genes.
The model file names no subsystems; reactions are grouped by the subsystem or pathway that their identifiers have in BiGG, VMH, KEGG or MetaCyc, so a group may be only a fragment of its pathway.

1. phosphate oxaloacetate carboxy lyase adding phosphatephosphoenolpyruvate forming (rxn00251_c0), EC 4.1.1.31
   Phosphate + Oxaloacetate + H+ <-> H2O + CO2 + Phosphoenolpyruvate  (cytosol_0)
   Genes: fig|384.1066.peg.1969 or fig|384.1066.peg.5501 or fig|384.1066.peg.6427 or fig|384.1066.peg.1385

2. ATP pyruvate phosphate phosphotransferase (rxn00151_c0), EC 2.7.9.1
   ATP + Phosphate + Pyruvate <-> PPi + AMP + Phosphoenolpyruvate + 2 H+  (cytosol_0)
   Genes: fig|384.1066.peg.2567

3. (S)-lactaldehyde:NAD+ oxidoreductase (rxn01053_c0), EC 1.2.1.-, 1.2.1.21, 1.2.1.22
   H2O + NAD + L-Lactaldehyde <-> NADH + 2 H+ + L-Lactate  (cytosol_0)
   Genes: (fig|384.1066.peg.1149 or fig|384.1066.peg.5474) or (fig|384.1066.peg.376 and fig|384.1066.peg.376)

4. (S)-Lactate:ferricytochrome-c 2-oxidoreductase (rxn00145_c0), EC 1.1.2.3
   2 Cytochrome c3+ + L-Lactate <-> Pyruvate + 2 H+ + 2 Cytochrome c2+  (cytosol_0)
   Genes: fig|384.1066.peg.3652 or fig|384.1066.peg.5346 or fig|384.1066.peg.1835

5. Pyruvaldehyde:NAD+ oxidoreductase (rxn00149_c0), EC 1.2.1.22, 1.2.1.23, 1.2.1.3
   H2O + NAD + 2-Oxopropanal <-> NADH + Pyruvate + 2 H+  (cytosol_0)
   Genes: fig|384.1066.peg.8087

6. S lactate acetaldehyde lyase formate forming (rxn00542_c0), EC 4.1.2.36
   L-Lactate <-> Formate + Acetaldehyde  (cytosol_0)
   Genes: fig|384.1066.peg.4359 or fig|384.1066.peg.1565

7. Lactaldehyde NAD plus 2 oxidoreductase (rxn01273_c0), EC 1.2.1.23
   H2O + NAD + D-Lactaldehyde <-> NADH + 2 H+ + D-Lactate  (cytosol_0)
   Genes: fig|384.1066.peg.8087

8. S Lactoylglutathione hydrolase (rxn01274_c0), EC 3.1.2.6
   H2O + (R)-S-Lactoylglutathione -> GSH + H+ + D-Lactate  (cytosol_0)
   Genes: fig|384.1066.peg.624 or fig|384.1066.peg.180 or fig|384.1066.peg.883 or fig|384.1066.peg.2115

9. S Lactoylglutathione methylglyoxal lyase isomerizing (rxn01834_c0), EC 4.4.1.5
   (R)-S-Lactoylglutathione <-> GSH + 2-Oxopropanal  (cytosol_0)
   Genes: fig|384.1066.peg.7700 or fig|384.1066.peg.680 or fig|384.1066.peg.1912 or fig|384.1066.peg.3697

10. acetyl CoA glyoxylate C acetyltransferase thioester hydrolysing carboxymethyl forming (rxn00330_c0), EC 2.3.3.9, 4.1.3.2
   H2O + Acetyl-CoA + Glyoxalate -> CoA + H+ + L-Malate  (cytosol_0)
   Genes: fig|384.1066.peg.1365

11. S malate NAD plus oxidoreductase decarboxylating (rxn00159_c0), EC 1.1.1.38, 1.1.1.39
   NAD + L-Malate -> NADH + CO2 + Pyruvate  (cytosol_0)
   Genes: fig|384.1066.peg.4283

12. (S)-Malate:NADP+ oxidoreductase(oxaloacetate-decarboxylating) (rxn00161_c0), EC 1.1.1.40
   NADP + L-Malate -> NADPH + CO2 + Pyruvate  (cytosol_0)
   Genes: fig|384.1066.peg.1795